One subsystem of Genome-scale model of Yarrowia lipolytica W29 (yhong075-sketch/iyali26_gem), a genome-scale metabolic model of Yarrowia lipolytica: 12 reactions and 11 genes.

- D-fructose 1-phosphate ⇌ D-glyceraldehyde + dihydroxyacetone phosphate + 2 H+_p+1 in the cytoplasm. D-fructose 1-phosphate D-glyceraldehyde-3-phosphate-lyase (EC 4.1.2.13, 4.1.2.19), encoded by COBRAProtein267 [YALI1E30886g].
- H2O + beta-D-fructose 2,6-bisphosphate + 2 H+_p+1 → phosphate + D-fructose 6-phosphate in the cytoplasm. fructose-2,6-bisphosphate 2-phosphatase (EC 3.1.3.46), encoded by YALI1_E20885g [YALI1E20885g].
- ATP + D-fructose 6-phosphate → 2 H+_p+1 + ADP + beta-D-fructose 2,6-bisphosphate in the cytoplasm. 6-phosphofructo-2-kinase (EC 2.7.1.105), encoded by YALI1_F35542g [YALI1F35542g] or YALI1_D26610g [YALI1D26610g].
- D-mannose 6-phosphate ⇌ D-fructose 6-phosphate + 2 H+_p+1 in the cytoplasm. mannose-6-phosphate isomerase (EC 5.3.1.8), encoded by YALI1_B23834g [YALI1B23834g].
- NADP(+)_C21H28N7O17P3 + D-mannitol ⇌ H+_p+1 + NADPH + D-fructose in the cytoplasm. mannitol dehydrogenase (EC 1.1.1.138), encoded by COBRAProtein951 [YALI1B21134g].
- ATP + D-fructose → 2 H+_p+1 + ADP + D-fructose 6-phosphate in the cytoplasm. hexokinase (D-fructose:ATP) (EC 2.7.1.1, 2.7.1.4), encoded by COBRAProtein414 [YALI1B29133g].
- NAD + D-glucitol → NADH + D-fructose in the cytoplasm. D-sorbitol dehydrogenase (D-fructose producing) (EC 1.1.1.14), encoded by COBRAProtein140 [YALI1E15452g].
- ATP + D-mannose → ADP + D-mannose 6-phosphate in the cytoplasm. hexokinase (D-mannose:ATP) (EC 2.7.1.1, 2.7.1.2, 2.7.1.4, 2.7.1.60, 2.7.1.55, 2.7.1.7), encoded by COBRAProtein414 [YALI1B29133g].
- D-mannose 1-phosphate ⇌ D-mannose 6-phosphate in the cytoplasm. phosphomannomutase (EC 5.4.2.8), encoded by YALI1_D16290g [YALI1D16290g].
- NAD + L-glucitol → NADH + L-sorbose in the cytoplasm. L-sorbitol dehydrogenase (L-sorbose-producing) (EC 1.1.1.289), encoded by COBRAProtein140 [YALI1E15452g].
- GTP + D-mannose 1-phosphate → 2 H+_p+1 + diphosphate + GDP-alpha-D-mannose in the cytoplasm. mannose-1-phosphate guanylyltransferase (EC 2.7.7.13), encoded by COBRAProtein485 [YALI1C08702g] or COBRAProtein486 [YALI1E18171g].
- ATP + Dihydroxy-Acetone → 2 H+_p+1 + ADP + dihydroxyacetone phosphate in the cytoplasm. Dihydroxyacetone kinase (EC 2.7.1.29), no gene assigned.

Genes: YALI1_F35542g, YALI1_D26610g, COBRAProtein267, COBRAProtein140, YALI1_E20885g, COBRAProtein414, COBRAProtein485, COBRAProtein486, YALI1_B23834g, YALI1_D16290g, COBRAProtein951

Subsystem: Fructose and mannose metabolism